Generated from BioCyc Pathway/Genome Database (ErlonMendes/Engenharia-Quimica-MATLAB): Reactions with no subsystem (part 1 of 3)
Organism: Clostridium acetobutylicum ATCC 824
451 reactions and 278 genes.

1. Malate dehydrogenase (ubiquinone 8 as acceptor) (MALATE-DEHYDROGENASE-ACCEPTOR-RXN), EC 1.1.5.4
   (S)-malate + a quinone <-> oxaloacetate + a quinol  (CCO-CYTOSOL)
   Genes: (CA_C0566) or (CA_C1589) or (CA_C1596)

2. (S)-Malate:NADP+ oxidoreductase (MALATE-DEHYDROGENASE-NADP+-RXN), EC 1.1.1.82
   (S)-malate + NADP+ <-> H+ + NADPH + oxaloacetate  (CCO-CYTOSOL)
   Genes: (CA_C1596) or (CA_C1589) or (CA_C0566)

3. L-Aspartate:2-oxoglutarate aminotransferase (RXN-13697), EC 2.6.1.1
   L-aspartate + 2-oxoglutarate <-> L-glutamate + oxaloacetate  (CCO-CYTOSOL)
   Genes: (CA_C0221) or (CA_C1001) or (CA_C1819) or (CA_C2832)

4. L-Cysteate:2-oxoglutarate aminotransferase (RXN-11737), EC 2.6.1.1
   L-cysteate + 2-oxoglutarate <-> 3-sulfopyruvate + L-glutamate  (CCO-CYTOSOL)
   Genes: (CA_C0221) or (CA_C1001) or (CA_C1819) or (CA_C2832)

5. L-Phenylalanine:2-oxoglutarate aminotransferase (RXN-10814), EC 2.6.1.1
   L-phenylalanine + 2-oxoglutarate <-> 2-oxo-3-phenylpropanoate + L-glutamate  (CCO-CYTOSOL)
   Genes: (CA_C0221) or (CA_C1001) or (CA_C1819) or (CA_C2832)

6. 3-Aminopropanoate:2-oxoglutarate aminotransferase (RXN-2901), EC 2.6.1.19
   beta-alanine + 2-oxoglutarate <-> malonate semialdehyde + L-glutamate  (CCO-CYTOSOL)
   Genes: (CA_C1427) or (CA_C0368)

7. Phenylpyruvate keto-enol-isomerase (PHENYLPYRUVATE-TAUTOMERASE-RXN), EC 5.3.2.1
   2-oxo-3-phenylpropanoate -> enol-phenylpyruvate  (CCO-CYTOSOL)

8. Prephenate hydro-lyase (decarboxylating) (PREPHENATEDEHYDRAT-RXN), EC 4.2.1.51
   H+ + prephenate <-> 2-oxo-3-phenylpropanoate + H2O + CO2  (CCO-CYTOSOL)
   Genes: CA_C0217

9. 3.5.1.88-RXN (_3.5.1.88-RXN)
   a [protein] N-terminal-formyl-L-methionine + H2O <-> a [protein] N-terminal L-methionine + formate  (CCO-CYTOSOL)
   Genes: CA_C1722

10. 3.5.1.27-RXN (_3.5.1.27-RXN)
   H2O + an N-formyl-L-methionylaminoacyl-tRNA <-> a L-methionylaminoacyl-tRNA + formate + H+  (CCO-CYTOSOL)
   Genes: CA_C2474

11. GTP 7,8-8,9-dihydrolase (GTP-CYCLOHYDRO-I-RXN), EC 3.5.4.16
   GTP + H2O <-> H+ + formate + 7,8-dihydroneopterin triphosphate  (CCO-CYTOSOL)
   Genes: (CA_C0592) or (CA_C3626)

12. 4.2.3.12-RXN (_4.2.3.12-RXN)
   7,8-dihydroneopterin triphosphate <-> 6-pyruvoyl tetrahydropterin + PPPi + H+  (CCO-CYTOSOL)
   Genes: (CA_C2526) or (CA_C2576) or (CA_C2581) or (CA_C2585) or (CA_C2592) or (CA_C3624)

13. GTP 7,8-8,9-dihydrolase (cyclizing, formate-releasing, diphosphate-releasing) (RXN-10063), EC 3.5.4.39
   GTP + H2O <-> 7,8-dihydroneopterin 2',3'-cyclic phosphate + formate + diphosphate + H+  (CCO-CYTOSOL)
   Genes: CA_C0592

14. 10-formyltetrahydrofolate:L-methionyl-tRNA N-formyltransferase (METHIONYL-TRNA-FORMYLTRANSFERASE-RXN), EC 2.1.2.9
   10-formyl-tetrahydrofolate + an L-methionyl-[initiator tRNAmet] <-> tetrahydrofolate + an N-formyl-L-methionyl-[initiator tRNAmet]  (CCO-CYTOSOL)
   Genes: CA_C1723

15. RXN-2881-FORMALDEHYDE/THF//METHYLENE-THF/WATER.38.
   formaldehyde + tetrahydrofolate -> 5,10-methylenetetrahydrofolate + H2O  (CCO-CYTOSOL)

16. 1-Deoxy-D-xylulose-5-phosphate isomeroreductase (DXPREDISOM-RXN), EC 1.1.1.267
   2-C-methyl-D-erythritol 4-phosphate + NADP+ <-> 1-deoxy-D-xylulose 5-phosphate + NADPH + H+  (CCO-CYTOSOL)
   Genes: CA_C1795

17. RXN-14286, EC 2.4.1.1
   maltoheptaose + phosphate <-> maltohexaose + alpha-D-glucose 1-phosphate  (CCO-CYTOSOL)
   Genes: (CA_C1664) or (CA_C0857)

18. Maltodextrin phosphorylase (maltopentaose) (RXN-14284), EC 2.4.1.1
   maltopentaose + phosphate <-> alpha-D-glucose 1-phosphate + maltotetraose  (CCO-CYTOSOL)
   Genes: (CA_C1664) or (CA_C0857)

19. Maltodextrin phosphorylase (maltohexaose) (RXN-14285), EC 2.4.1.1
   maltohexaose + phosphate <-> maltopentaose + alpha-D-glucose 1-phosphate  (CCO-CYTOSOL)
   Genes: (CA_C1664) or (CA_C0857)

20. Maltodextrin glucosidase (maltopentaose) (RXN-14281), EC 3.2.1.20
   maltopentaose + H2O -> maltotetraose + alpha-D-glucose  (CCO-CYTOSOL)
   Genes: (CA_C2252) or (CA_C2891)

21. alpha-D-Glucose 1-epimerase (ALDOSE-1-EPIMERASE-RXN), EC 5.1.3.3
   alpha-D-glucose <-> beta-D-glucose  (CCO-CYTOSOL)
   Genes: (CA_C0697) or (CA_C1349) or (CA_C3032)

22. RXN-9068, EC 2.4.1.10
   sucrose + 6-kestotriose <-> beta-D-glucose + 6,6-kestotetraose  (CCO-CYTOSOL)
   Genes: (CA_C1774) or (CA_C1772)

23. Maltodextrin glucosidase (maltohexaose) (RXN-14282), EC 3.2.1.20
   maltohexaose + H2O -> maltopentaose + alpha-D-glucose  (CCO-CYTOSOL)
   Genes: (CA_C2252) or (CA_C2891)

24. RXN0-884-CPD-4211/NAD/WATER//HYDROXY-METHYL-BUTENYL-DIP/NADH/PROTON.59., EC 1.17.1.2
   dimethylallyl diphosphate + NAD+ + H2O <-> 1-hydroxy-2-methyl-2-(E)-butenyl 4-diphosphate + NADH + H+  (CCO-CYTOSOL)
   Genes: CA_C1847

25. RXN0-884-CPD-4211/NADP/WATER//HYDROXY-METHYL-BUTENYL-DIP/NADPH/PROTON.61., EC 1.17.1.2
   dimethylallyl diphosphate + NADP+ + H2O <-> 1-hydroxy-2-methyl-2-(E)-butenyl 4-diphosphate + NADPH + H+  (CCO-CYTOSOL)
   Genes: CA_C1847

26. ISPH2-RXN-DELTA3-ISOPENTENYL-PP/NAD/WATER//HYDROXY-METHYL-BUTENYL-DIP/NADH/PROTON.72., EC 1.17.1.2
   isopentenyl diphosphate + NAD+ + H2O <-> 1-hydroxy-2-methyl-2-(E)-butenyl 4-diphosphate + NADH + H+  (CCO-CYTOSOL)
   Genes: CA_C1847

27. ISPH2-RXN-DELTA3-ISOPENTENYL-PP/NADP/WATER//HYDROXY-METHYL-BUTENYL-DIP/NADPH/PROTON.74., EC 1.17.1.2
   isopentenyl diphosphate + NADP+ + H2O <-> 1-hydroxy-2-methyl-2-(E)-butenyl 4-diphosphate + NADPH + H+  (CCO-CYTOSOL)
   Genes: CA_C1847

28. (E)-4-hydroxy-3-methylbut-2-en-1-yl-diphosphate:oxidized ferredoxin oxidoreductase (RXN0-882), EC 1.17.7.1
   1-hydroxy-2-methyl-2-(E)-butenyl 4-diphosphate + 2 an oxidized ferredoxin + H2O <-> 2-C-methyl-D-erythritol-2,4-cyclodiphosphate + 2 a reduced ferredoxin + H+  (CCO-CYTOSOL)
   Genes: CA_C1797

29. 1.2.7.5-RXN-GLYCERALD/Oxidized-ferredoxins/WATER//GLYCERATE/Reduced-ferredoxins/PROTON.75. (_1.2.7.5-RXN-GLYCERALD/Oxidized-ferredoxins/WATER//GLYCERATE/Reduced-ferredoxins/PROTON.75.)
   D-glyceraldehyde + 2 an oxidized ferredoxin + H2O <-> D-glycerate + 2 a reduced ferredoxin + 3 H+  (CCO-CYTOSOL)
   Genes: CA_C2018

30. D-Glycerate:NADP+ 2-oxidoreductase (GLYCERATE-DEHYDROGENASE-RXN), EC 1.1.1.29
   D-glycerate + NAD+ <-> H+ + hydroxypyruvate + NADH  (CCO-CYTOSOL)
   Genes: CA_C2945

31. 1.2.7.5-RXN-METHYL-GLYOXAL/Oxidized-ferredoxins/WATER//PYRUVATE/Reduced-ferredoxins/PROTON.79. (_1.2.7.5-RXN-METHYL-GLYOXAL/Oxidized-ferredoxins/WATER//PYRUVATE/Reduced-ferredoxins/PROTON.79.)
   methylglyoxal + 2 an oxidized ferredoxin + H2O <-> pyruvate + 2 a reduced ferredoxin + 3 H+  (CCO-CYTOSOL)
   Genes: CA_C2018

32. RXN-3482
   pyruvate + hydroxylamine -> pyruvic oxime + H2O  (CCO-CYTOSOL)

33. 4OH2OXOGLUTARALDOL-RXN (_4OH2OXOGLUTARALDOL-RXN), EC 4.1.3.16
   4-hydroxy-2-oxoglutarate <-> glyoxylate + pyruvate  (CCO-CYTOSOL)
   Genes: CA_C2973

34. PYRUVATE-DECARBOXYLASE-RXN-GLYOX/PROTON//FORMALDEHYDE/CARBON-DIOXIDE.42., EC 4.1.1.1
   glyoxylate + H+ <-> formaldehyde + CO2  (CCO-CYTOSOL)
   Genes: CA_P0025

35. Erythrulose-1-phosphate formaldehyde-lyase (KETOTETROSE-PHOSPHATE-ALDOLASE-RXN), EC 4.1.2.2
   erythrulose 1-phosphate <-> formaldehyde + dihydroxyacetone phosphate  (CCO-CYTOSOL)
   Genes: CA_C2952

36. Glycerone-phosphate phospho-lyase (METHGLYSYN-RXN), EC 4.2.3.3
   dihydroxyacetone phosphate <-> methylglyoxal + phosphate  (CCO-CYTOSOL)
   Genes: CA_C1604

37. 6-deoxy-5-ketofructose 1-phosphate synthase (RXN-10053), EC 2.2.1.11
   fructose 1,6-bisphosphate + methylglyoxal <-> 6-deoxy-5-ketofructose 1-phosphate + D-glyceraldehyde 3-phosphate  (CCO-CYTOSOL)
   Genes: CA_P0064

38. L-Serine hydro-lyase (adding indoleglycerol-phosphate) (TRYPSYN-RXN), EC 4.2.1.20
   (1S,2R)-1-C-(indol-3-yl)glycerol 3-phosphate + L-serine <-> L-tryptophan + H2O + D-glyceraldehyde 3-phosphate  (CCO-CYTOSOL)
   Genes: (CA_C3158) or (CA_C3157)

39. 1.2.1.9-RXN (_1.2.1.9-RXN)
   D-glyceraldehyde 3-phosphate + NADP+ + H2O <-> 2 H+ + 3-phospho-D-glycerate + NADPH  (CCO-CYTOSOL)
   Genes: (CA_C0709) or (CA_C3657)

40. D-Fructose 1-phosphate D-glyceraldehyde-3-phosphate-lyase (RXN-8631), EC 4.1.2.13
   beta-D-fructofuranose 1-phosphate <-> dihydroxyacetone phosphate + D-glyceraldehyde  (CCO-CYTOSOL)
   Genes: CA_C0827

41. (R)-2-hydroxy-acid:(acceptor) 2-oxidoreductase (D-2-HYDROXY-ACID-DEHYDROGENASE-RXN), EC 1.1.99.6
   (R)-lactate + an unknown oxidized electron acceptor <-> pyruvate + an unknown reduced electron acceptor  (CCO-CYTOSOL)
   Genes: CA_C0089

42. (3S)-3-Hydroxyacyl-CoA:NAD+ oxidoreductase (RXN-905)
   2-carboxymethyl-3-hydroxyphenylpropanoyl-CoA + an unknown oxidized electron acceptor <-> benzoylsuccinyl-CoA + an unknown reduced electron acceptor  (CCO-CYTOSOL)
   Genes: CA_C2009

43. NADPH dehydrogenase (NADPH-DEHYDROGENASE-RXN), EC 1.6.99.1
   an unknown oxidized electron acceptor + NADPH + H+ <-> an unknown reduced electron acceptor + NADP+  (CCO-CYTOSOL)
   Genes: CA_C3229

44. ammonia:(acceptor) oxidoreductase (HYDROXYLAMINE-REDUCTASE-RXN), EC 1.7.99.1
   ammonium + H2O + an unknown oxidized electron acceptor <-> H+ + an unknown reduced electron acceptor + hydroxylamine  (CCO-CYTOSOL)
   Genes: (CA_C2750) or (CA_C3428)

45. Ammonia:(acceptor) oxidoreductase (HYDROXYLAMINE-REDUCTASE-NADH-RXN), EC 1.7.1.10
   ammonium + H2O + NAD+ <-> 2 H+ + hydroxylamine + NADH  (CCO-CYTOSOL)
   Genes: (CA_C2750) or (CA_C3428)

46. D-Alanine:2-oxoglutarate aminotransferase (D-ALANINE-AMINOTRANSFERASE-RXN), EC 2.6.1.21
   2-oxoglutarate + D-alanine <-> D-glutamate + pyruvate  (CCO-CYTOSOL)
   Genes: CA_C0792

47. D-LACTATE-DEHYDROGENASE-CYTOCHROME-RXN-D-LACTATE/Oxidized-cytochromes-c2//PYRUVATE/Reduced-cytochromes-c2/PROTON.74., EC 1.1.2.4
   (R)-lactate + 2 an oxidized cytochrome c2 <-> pyruvate + 2 a reduced cytochrome c2 + 2 H+  (CCO-CYTOSOL)
   Genes: (CA_C1543) or (CA_C3552)

48. 1.1.2.5-RXN (_1.1.2.5-RXN)
   (R)-lactate + 2 an oxidized cytochrome c-553 <-> pyruvate + 2 a reduced cytochrome c-553 + 2 H+  (CCO-CYTOSOL)
   Genes: (CA_C2691) or (CA_C3552) or (CA_C1543)

49. D-LACTATE-DEHYDROGENASE-CYTOCHROME-RXN-D-LACTATE/Cytochromes-CL-Ox//PYRUVATE/Cytochromes-CL-Red/PROTON.64., EC 1.1.2.4
   (R)-lactate + 2 an oxidized cytochrome cL <-> pyruvate + 2 a reduced cytochrome cL + 2 H+  (CCO-CYTOSOL)
   Genes: (CA_C1543) or (CA_C3552)

50. (R)-lactate:ferricytochrome-c 2-oxidoreductase (D-LACTATE-DEHYDROGENASE-CYTOCHROME-RXN), EC 1.1.2.4
   (R)-lactate + 2 an oxidized c-type cytochrome <-> pyruvate + 2 a reduced c-type cytochrome + 2 H+  (CCO-CYTOSOL)
   Genes: (CA_C1543) or (CA_C3552)

51. RXN-14117, EC 2.7.1.40
   pyruvate + GTP <-> phosphoenolpyruvate + GDP + H+  (CCO-CYTOSOL)
   Genes: (CA_C0518) or (CA_C1036)

52. N-Acetylneuraminate 9-phosphate pyruvate-lyase (RXN-9988), EC 2.5.1.57
   phosphoenolpyruvate + N-acetyl-D-mannosamine 6-phosphate + H2O <-> N-acetyl-beta-neuraminate-9-phosphate + phosphate  (CCO-CYTOSOL)
   Genes: CA_C2187

53. RXN-14192, EC 2.7.1.40
   pyruvate + dATP <-> phosphoenolpyruvate + dADP + H+  (CCO-CYTOSOL)
   Genes: (CA_C0518) or (CA_C1036)

54. RXN-14207, EC 2.7.1.40
   pyruvate + dGTP <-> phosphoenolpyruvate + dGDP + H+  (CCO-CYTOSOL)
   Genes: (CA_C0518) or (CA_C1036)

55. 1.2.7.5-RXN-BENZALDEHYDE/Oxidized-ferredoxins/WATER//BENZOATE/Reduced-ferredoxins/PROTON.77. (_1.2.7.5-RXN-BENZALDEHYDE/Oxidized-ferredoxins/WATER//BENZOATE/Reduced-ferredoxins/PROTON.77.)
   benzaldehyde + 2 an oxidized ferredoxin + H2O <-> benzoate + 2 a reduced ferredoxin + 3 H+  (CCO-CYTOSOL)
   Genes: CA_C2018

56. 3.7.1.8-RXN (_3.7.1.8-RXN)
   2,6-dioxo-6-phenylhexa-3-enoate + H2O <-> 2-oxopent-4-enoate + benzoate + H+  (CCO-CYTOSOL)
   Genes: CA_C1470

57. RXN-13459
   2-oxopent-4-enoate <-> (3Z)-2-oxopent-3-enoate  (CCO-CYTOSOL)

58. RXN-13463
   (2Z)-2-hydroxypenta-2,4-dienoate <-> 2-oxopent-4-enoate  (CCO-CYTOSOL)

59. RXN-7282
   (2E)-2-hydroxypenta-2,4-dienoate <-> 2-oxopent-4-enoate  (CCO-CYTOSOL)

60. 1.2.7.5-RXN-ACETALD/Oxidized-ferredoxins/WATER//ACET/Reduced-ferredoxins/PROTON.68. (_1.2.7.5-RXN-ACETALD/Oxidized-ferredoxins/WATER//ACET/Reduced-ferredoxins/PROTON.68.)
   acetaldehyde + 2 an oxidized ferredoxin + H2O <-> acetate + 2 a reduced ferredoxin + 3 H+  (CCO-CYTOSOL)
   Genes: CA_C2018

61. O3-Acetyl-L-serine acetate-lyase (adding hydrogen sulfide) (SULFOCYS-RXN), EC 2.5.1.47
   O-acetyl-L-serine + thiosulfate <-> H+ + S-sulfo-L-cysteine + acetate  (CCO-CYTOSOL)
   Genes: (CA_C0931) or (CA_C2235)

62. O-Acetyl-L-homoserine acetate-lyase (adding methanethiol) (O-ACETYLHOMOSERINE-THIOL-LYASE-RXN), EC 2.5.1.49
   O-acetyl-L-homoserine + methanethiol <-> H+ + acetate + L-methionine  (CCO-CYTOSOL)
   Genes: (CA_C0102) or (CA_C2783)

63. 3.5.1.80-RXN (_3.5.1.80-RXN), EC 3.5.1.25
   H2O + N-acetyl-D-galactosamine 6-phosphate <-> acetate + D-galactosamine 6-phosphate  (CCO-CYTOSOL)
   Genes: CA_C0188

64. Acetamide amidohydrolase (RXN-14728), EC 3.5.1.4
   acetamide + H2O <-> acetate + ammonium  (CCO-CYTOSOL)
   Genes: (CA_C3465) or (CA_C3350) or (CA_C3092) or (CA_C2826) or (CA_C1778) or (CA_C1629) or (CA_C1526)

65. O-Acetyl-L-homoserine succinate-lyase (adding cysteine) (RXN-721)
   O-acetyl-L-homoserine + L-cysteine <-> H+ + L-cystathionine + acetate  (CCO-CYTOSOL)
   Genes: (CA_C0390) or (CA_C0930)

66. CYSTATHIONINE-BETA-SYNTHASE-RXN, EC 4.2.1.22
   L-homocysteine + L-serine <-> H2O + L-cystathionine  (CCO-CYTOSOL)
   Genes: (CA_C0931) or (CA_C2235)

67. Beta-cystathionase (CYSTATHIONINE-BETA-LYASE-RXN), EC 4.4.1.8
   L-cystathionine + H2O -> ammonium + pyruvate + L-homocysteine  (CCO-CYTOSOL)
   Genes: CA_C0391

68. Homocysteine Methyltransferase (MMUM-RXN), EC 2.1.1.10
   S-methyl-L-methionine + L-homocysteine <-> H+ + 2 L-methionine  (CCO-CYTOSOL)
   Genes: (CA_C0291) or (CA_C3348)

69. RXN0-6948, EC 2.3.1.1
   L-methionine + acetyl-CoA <-> N-alpha-acetyl-L-methionine + CoA + H+  (CCO-CYTOSOL)
   Genes: (CA_C2391) or (CA_C3020)

70. CYSPH-RXN, EC 2.5.1.-
   L-cysteine + O-phospho-L-homoserine <-> L-cystathionine + phosphate  (CCO-CYTOSOL)
   Genes: (CA_C0390) or (CA_C0930)

71. 1.2.7.5-RXN-CPD-665/Oxidized-ferredoxins/WATER//PROPIONATE/Reduced-ferredoxins/PROTON.74. (_1.2.7.5-RXN-CPD-665/Oxidized-ferredoxins/WATER//PROPIONATE/Reduced-ferredoxins/PROTON.74.)
   propanal + 2 an oxidized ferredoxin + H2O <-> propanoate + 2 a reduced ferredoxin + 3 H+  (CCO-CYTOSOL)
   Genes: CA_C2018

72. RXN-14727, EC 3.5.1.4
   propionamide + H2O <-> propanoate + ammonium  (CCO-CYTOSOL)
   Genes: (CA_C1526) or (CA_C1629) or (CA_C1778) or (CA_C2826) or (CA_C3092) or (CA_C3350) or (CA_C3465)

73. ammonia:ferredoxin oxidoreductase (FERREDOXIN--NITRITE-REDUCTASE-RXN), EC 1.7.7.1
   ammonium + 2 H2O + 6 an oxidized ferredoxin <-> nitrite + 6 a reduced ferredoxin + 8 H+  (CCO-CYTOSOL)
   Genes: CA_C0094

74. 2-Phospho-4-(cytidine 5'-diphospho)-2-C-methyl-D-erythritol (RXN0-302), EC 4.6.1.12
   2-phospho-4-(cytidine 5'-diphospho)-2-C-methyl-D-erythritol <-> 2-C-methyl-D-erythritol-2,4-cyclodiphosphate + CMP  (CCO-CYTOSOL)
   Genes: CA_C0434

75. MJ0883 (gene name) (RXN-12458), EC 2.1.1.228
   guanine37 in tRNA + S-adenosyl-L-methionine -> N1-methylguanine37 in tRNA + S-adenosyl-L-homocysteine + H+  (CCO-CYTOSOL)
   Genes: CA_C1758

76. S-adenosyl-L-methionine:tRNA (guanine9-N1)-methyltransferase (RXN-12459), EC 2.1.1.221
   guanine9 in tRNA + S-adenosyl-L-methionine -> N1-methylguanine9 in tRNA + S-adenosyl-L-homocysteine + H+  (CCO-CYTOSOL)
   Genes: CA_C1758

77. RXN-7001-GUANOSINE/ARSENATE//GUANINE/RIBOSE-1-ARSENATE.46., EC 2.4.2.1
   guanosine + arsenate <-> guanine + ribose-1-arsenate  (CCO-CYTOSOL)
   Genes: CA_C2064

78. RXN-7001-ADENOSINE/ARSENATE//ADENINE/RIBOSE-1-ARSENATE.46., EC 2.4.2.1
   adenosine + arsenate <-> adenine + ribose-1-arsenate  (CCO-CYTOSOL)
   Genes: CA_C2064

79. 5'-deoxy-5'-fluoroadenosine phosphorylase (RXN-11743), EC 2.4.2.1
   5'-deoxy-5'-fluoroadenosine + phosphate <-> adenine + 5-fluoro-5-deoxy-D-ribose 1-phosphate  (CCO-CYTOSOL)
   Genes: CA_C2064

80. chloro-purine nucleoside phosphorylase (RXN-11715), EC 2.4.2.1
   5'-deoxy-5'-chloroadenosine + phosphate <-> 5-chloro-5-deoxyribose 1-phosphate + adenine  (CCO-CYTOSOL)
   Genes: CA_C2064

81. RXN-7001-INOSINE/ARSENATE//HYPOXANTHINE/RIBOSE-1-ARSENATE.49., EC 2.4.2.1
   inosine + arsenate <-> hypoxanthine + ribose-1-arsenate  (CCO-CYTOSOL)
   Genes: CA_C2064

82. RXN-7002
   ribose-1-arsenate + dihydrolipoate + H+ <-> D-ribofuranose + arsenite + (R)-lipoate  (CCO-CYTOSOL)
   Genes: (CA_P0105) or (CA_C0417)

83. RXN-14882
   aldehydo-D-ribose <-> D-ribofuranose  (CCO-CYTOSOL)

84. RXN-14904
   alpha-D-ribofuranose <-> beta-D-ribofuranose  (CCO-CYTOSOL)

85. ribose pyranase (RXN0-5305)
   beta-D-ribofuranose <-> aldehydo-D-ribose  (CCO-CYTOSOL)

86. RXN-14883
   aldehydo-D-ribose <-> D-ribopyranose  (CCO-CYTOSOL)

87. 2-Aminoacrylate aminohydrolase (RXN-8899)
   H+ + 2-aminoprop-2-enoate + H2O -> pyruvate + ammonium  (CCO-CYTOSOL)

88. 2-Aminoadipate 6-semialdehyde (RXN-8173)
   (S)-2-amino-6-oxohexanoate <-> (S)-2,3,4,5-tetrahydropiperidine-2-carboxylate + H2O + H+  (CCO-CYTOSOL)

89. RXN-8315
   H+ + sulfite <-> bisulfite  (CCO-CYTOSOL)

90. rxn03012 (RXN-4821), EC 3.5.99.-
   H+ + (S)-2,3,4,5-tetrahydrodipicolinate + H2O <-> L-alpha-amino-epsilon-keto-pimelate  (CCO-CYTOSOL)

91. S-(hydroxymethyl)glutathione synthase (RXN-2961), EC 4.4.1.22
   S-hydroxymethylglutathione -> formaldehyde + glutathione  (CCO-CYTOSOL)

92. PRODISULFREDUCT-A-RXN-GLUTATHIONE/Oxidized-NrdH-Proteins//OXIDIZED-GLUTATHIONE/Reduced-NrdH-Proteins.79., EC 1.8.4.-
   2 glutathione + an oxidized NrdH glutaredoxin-like protein -> glutathione disulfide + a reduced NrdH glutaredoxin-like protein  (CCO-CYTOSOL)

93. glutaredoxin reductase (glutathione) (PRODISULFREDUCT-A-RXN), EC 1.8.4.-
   2 glutathione + an oxidized glutaredoxin -> glutathione disulfide + a reduced glutaredoxin  (CCO-CYTOSOL)

94. (R)-3-hydroxydecanoyl-CoA synthase (RXN-11797), EC 2.4.1.-
   a (3R)-3-hydroxydecanoyl-[acp] + CoA <-> (R)-3-hydroxydecanoyl-CoA + a holo-[acyl-carrier protein]  (CCO-CYTOSOL)

95. 3-OXOACYL-ACP-SYNTH-BASE-RXN (_3-OXOACYL-ACP-SYNTH-BASE-RXN), EC 2.3.1.86
   an acetyl-[acp] + a malonyl-[acp] + H+ <-> a holo-[acyl-carrier protein] + an acetoacetyl-[acp] + CO2  (CCO-CYTOSOL)
   Genes: (CA_P0088) or (CA_C0814) or (CA_C2008) or (CA_C2011) or (CA_C3573) or (CA_C3578)

96. Hexadecanoyl-[acyl-carrier-protein]:malonyl-[acyl-carrier-protein]  C-acyltransferase (RXN3O-1803), EC 2.3.1.86
   a palmitoyl-[acp] + a malonyl-[acp] + H+ <-> a 3-oxo-stearoyl-[acp] + CO2 + a holo-[acyl-carrier protein]  (CCO-CYTOSOL)
   Genes: (CA_C3573) or (CA_C3578)

97. cis-delta17-3-oxo-C36:1-[acyl-carrier protein] synthase (RXN1G-840), EC 2.3.1.41
   a cis-delta15-C34:1-[acp] + a malonyl-[acp] + H+ <-> a cis-delta17-3-oxo-C36:1-[acp] + a holo-[acyl-carrier protein] + CO2  (CCO-CYTOSOL)
   Genes: (CA_C3573) or (CA_C3578)

98. cis-delta15-3-oxo-C34:1-[acyl-carrier protein] synthase (RXN1G-324), EC 2.3.1.41
   a cis-delta13-C32:1-[acp] + a malonyl-[acp] + H+ <-> a cis-delta15-3-oxo-C34:1-[acp] + a holo-[acyl-carrier protein] + CO2  (CCO-CYTOSOL)
   Genes: (CA_C3573) or (CA_C3578)

99. cis-delta7-3-oxo-C26:1-[acyl-carrier protein] synthase (RXN1G-306), EC 2.3.1.41
   a cis-delta5-C24:1-[acp] + a malonyl-[acp] + H+ <-> a cis-delta7-3-oxo-C26:1-[acp] + a holo-[acyl-carrier protein] + CO2  (CCO-CYTOSOL)
   Genes: (CA_C3573) or (CA_C3578)

100. cis-delta5-3-oxo-C24:1-[acyl-carrier protein] synthase (RXN1G-26), EC 2.3.1.41
   a cis-docos-3-enoyl-[acp] + a malonyl-[acp] + H+ <-> a cis-delta5-3-oxo-C24:1-[acp] + a holo-[acyl-carrier protein] + CO2  (CCO-CYTOSOL)
   Genes: (CA_C3573) or (CA_C3578)

101. cis-delta13-3-oxo-C32:1-[acyl-carrier protein] synthase (RXN1G-236), EC 2.3.1.41
   a cis-delta11-C30:1-[acp] + a malonyl-[acp] + H+ <-> a cis-delta13-3-oxo-C32:1-[acp] + a holo-[acyl-carrier protein] + CO2  (CCO-CYTOSOL)
   Genes: (CA_C3573) or (CA_C3578)

102. cis-delta9-3-oxo-C28:1-[acyl-carrier protein] synthase (RXN1G-218), EC 2.3.1.41
   a cis-delta7-C26:1-[acp] + a malonyl-[acp] + H+ <-> a cis-delta9-3-oxo-C28:1-[acp] + a holo-[acyl-carrier protein] + CO2  (CCO-CYTOSOL)
   Genes: (CA_C3573) or (CA_C3578)

103. cis-delta11-3-oxo-C30:1-[acyl-carrier protein] synthase (RXN1G-138), EC 2.3.1.41
   a cis-delta9-C28:1-[acp] + a malonyl-[acp] + H+ <-> a cis-delta11-3-oxo-C30:1-[acp] + a holo-[acyl-carrier protein] + CO2  (CCO-CYTOSOL)
   Genes: (CA_C3573) or (CA_C3578)

104. cis-delta21-3-oxo-C40:1-[acyl-carrier protein] synthase (RXN1G-132), EC 2.3.1.41
   a cis-delta19-C38:1-[acp] + a malonyl-[acp] + H+ <-> a cis-delta21-3-oxo-C40:1-[acp] + a holo-[acyl-carrier protein] + CO2  (CCO-CYTOSOL)
   Genes: (CA_C3573) or (CA_C3578)

105. cis-delta19-3-oxo-C38:1-[acyl-carrier protein] synthase (RXN1G-1003), EC 2.3.1.41
   a cis-delta17-C36:1-[acp] + a malonyl-[acp] + H+ <-> a cis-delta19-3-oxo-C38:1-[acp] + a holo-[acyl-carrier protein] + CO2  (CCO-CYTOSOL)
   Genes: (CA_C3573) or (CA_C3578)

106. RXN-11479, EC 2.3.1.41
   a glutaryl-[acp] methyl ester + a malonyl-[acp] + H+ <-> a 3-oxo-pimeloyl-[acp] methyl ester + CO2 + a holo-[acyl-carrier protein]  (CCO-CYTOSOL)
   Genes: (CA_C3573) or (CA_C3578)

107. 3-oxo-glutaryl-[acp] methyl ester synthase (RXN-11474), EC 2.3.1.41
   a malonyl-[acp] methyl ester + a malonyl-[acp] + H+ <-> a 3-oxo-glutaryl-[acp] methyl ester + CO2 + a holo-[acyl-carrier protein]  (CCO-CYTOSOL)
   Genes: (CA_C3573) or (CA_C3578)

108. RXN-14972
   a 3-oxo-hexanoyl-[acp] + 2 NADPH + 3 H+ + a malonyl-[acp] <-> a 3-oxo-octanoyl-[acp] + 2 NADP+ + H2O + CO2 + a holo-[acyl-carrier protein]  (CCO-CYTOSOL)

109. 1-acylglycerol-3-phosphate O-acyltransferase (RXN0-5514), EC 2.3.1.51
   a 2,3,4-saturated 2-lysophosphatidate + a 2,3,4-saturated fatty acyl-[acp] <-> a 2,3,4-saturated L-phosphatidate + a holo-[acyl-carrier protein]  (CCO-CYTOSOL)
   Genes: (CA_C0688) or (CA_C0965)

110. RXN0-6705, EC 2.3.1.51
   1-palmitoylglycerol 3-phosphate + a palmitoyl-[acp] <-> dipalmitoyl phosphatidate + a holo-[acyl-carrier protein]  (CCO-CYTOSOL)
   Genes: (CA_C0688) or (CA_C0965)

111. 3-oxo-octanoyl-[acyl-carrier protein] synthase (RXN-9650), EC 2.3.1.86
   a hexanoyl-[acyl-carrier-protein] + malonyl-CoA + H+ <-> a 3-oxo-octanoyl-[acp] + CO2 + CoA  (CCO-CYTOSOL)
   Genes: (CA_C3573) or (CA_C3578)

112. 3-oxo-glutaryl-[acp] methyl ester reductase (RXN-11476), EC 1.1.1.100
   a (3R)-3-hydroxyglutaryl-[acp] methyl ester + NADP+ <-> a 3-oxo-glutaryl-[acp] methyl ester + NADPH + H+  (CCO-CYTOSOL)
   Genes: (CA_C3574) or (CA_C2626) or (CA_C3462)

113. 3-oxo-pimeloyl-[acp] methyl ester reductase (RXN-11480), EC 1.1.1.100
   a (3R)-3-hydroxypimeloyl-[acp] methyl ester + NADP+ <-> a 3-oxo-pimeloyl-[acp] methyl ester + NADPH + H+  (CCO-CYTOSOL)
   Genes: (CA_C3574) or (CA_C2626) or (CA_C3462)

114. cis-delta19-3-oxo-C38:1-[acyl-carrier protein] reductase (RXN1G-1053), EC 1.1.1.100
   a cis-delta19-3-hydroxyC38:1-[acp] + NADP+ <-> a cis-delta19-3-oxo-C38:1-[acp] + NADPH + H+  (CCO-CYTOSOL)
   Genes: (CA_C3574) or (CA_C2626) or (CA_C3462)

115. cis-delta21-3-oxo-C40:1-[acyl-carrier protein] reductase (RXN1G-287), EC 1.1.1.100
   a cis-delta21-3-hydroxyC40:1-[acp] + NADP+ <-> a cis-delta21-3-oxo-C40:1-[acp] + NADPH + H+  (CCO-CYTOSOL)
   Genes: (CA_C3574) or (CA_C2626) or (CA_C3462)

116. cis-delta11-3-oxo-C30:1-[acyl-carrier protein] reductase (RXN1G-163), EC 1.1.1.100
   a cis-delta11-3-hydroxyC30:1-[acp] + NADP+ <-> a cis-delta11-3-oxo-C30:1-[acp] + NADPH + H+  (CCO-CYTOSOL)
   Genes: (CA_C3574) or (CA_C2626) or (CA_C3462)

117. cis-delta9-3-oxo-C28:1-[acyl-carrier protein] reductase (RXN1G-240), EC 1.1.1.100
   a cis-delta9-3-hydroxyC28:1-[acp] + NADP+ <-> a cis-delta9-3-oxo-C28:1-[acp] + NADPH + H+  (CCO-CYTOSOL)
   Genes: (CA_C3574) or (CA_C2626) or (CA_C3462)

118. cis-delta13-3-oxo-C32:1-[acyl-carrier protein] reductase (RXN1G-260), EC 1.1.1.100
   a cis-delta13-3-hydroxyC32:1-[acp] + NADP+ <-> a cis-delta13-3-oxo-C32:1-[acp] + NADPH + H+  (CCO-CYTOSOL)
   Genes: (CA_C3574) or (CA_C2626) or (CA_C3462)

119. cis-delta5-3-oxo-C24:1-[acyl-carrier protein] reductase (RXN1G-72), EC 1.1.1.100
   a cis-delta5-3-hydroxyC24:1-[acp] + NADP+ <-> a cis-delta5-3-oxo-C24:1-[acp] + NADPH + H+  (CCO-CYTOSOL)
   Genes: (CA_C3574) or (CA_C2626) or (CA_C3462)

120. cis-delta7-3-oxo-C26:1-[acyl-carrier protein] reductase (RXN1G-364), EC 1.1.1.100
   a cis-delta7-3-hydroxyC26:1-[acp] + NADP+ <-> a cis-delta7-3-oxo-C26:1-[acp] + NADPH + H+  (CCO-CYTOSOL)
   Genes: (CA_C3574) or (CA_C2626) or (CA_C3462)

121. cis-delta15-3-oxo-C34:1-[acyl-carrier protein] reductase (RXN1G-358), EC 1.1.1.100
   a cis-delta15-3-hydroxyC34:1-[acp] + NADP+ <-> a cis-delta15-3-oxo-C34:1-[acp] + NADPH + H+  (CCO-CYTOSOL)
   Genes: (CA_C3574) or (CA_C2626) or (CA_C3462)

122. cis-delta17-3-oxo-C36:1-[acyl-carrier protein] reductase (RXN1G-881), EC 1.1.1.100
   a cis-delta17-3-hydroxyC36:1-[acp] + NADP+ <-> a cis-delta17-3-oxo-C36:1-[acp] + NADPH + H+  (CCO-CYTOSOL)
   Genes: (CA_C3574) or (CA_C2626) or (CA_C3462)

123. RXN66-485-CPD-12777/NAD//CPD0-2123/NADH/PROTON.37., EC 1.1.1.-
   (R)-3-hydroxydecanoyl-CoA + NAD+ <-> 3-oxodecanoyl-CoA + NADH + H+  (CCO-CYTOSOL)
   Genes: CA_C2009

124. (S)-Hydroxydecanoyl-CoA:NAD+ oxidoreductase (RXN-12490), EC 1.1.1.35
   (S)-3-hydroxydecanoyl-CoA + NAD+ <-> 3-oxodecanoyl-CoA + NADH + H+  (CCO-CYTOSOL)
   Genes: CA_C2009

125. RXN-7699-CPD-12777//T2-DECENOYL-COA/WATER.33., EC 4.2.1.119
   (R)-3-hydroxydecanoyl-CoA <-> trans-delta2-decenoyl-CoA + H2O  (CCO-CYTOSOL)
   Genes: (CA_C2012) or (CA_C2016)

126. (S)-Hydroxydecanoyl-CoA hydro-lyase (RXN-13616), EC 4.2.1.17
   trans-delta2-decenoyl-CoA + H2O -> (S)-3-hydroxydecanoyl-CoA  (CCO-CYTOSOL)
   Genes: (CA_C2016) or (CA_C2012)

127. RXN-6081
   (S)-2-acetolactate + an unknown oxidized electron acceptor + H+ -> diacetyl + CO2 + an unknown reduced electron acceptor  (CCO-CYTOSOL)

128. RXN-14812
   D-fructose 6-phosphate <-> beta-D-fructofuranose 6-phosphate  (CCO-CYTOSOL)

129. RXN-13720, EC 5.3.1.9
   D-glucopyranose 6-phosphate <-> beta-D-fructofuranose 6-phosphate  (CCO-CYTOSOL)
   Genes: CA_C2680

130. RXN-14056
   (R)-methylmalonate-semialdehyde <-> (S)-methylmalonate-semialdehyde  (CCO-CYTOSOL)

131. RXN-14815, EC 5.1.3.-
   alpha-D-mannose 6-phosphate <-> beta-D-mannose 6-phosphate  (CCO-CYTOSOL)

132. IPP transferase (RXN0-6274), EC 2.5.1.75
   dimethylallyl diphosphate + an adenosine37 in tRNA <-> N6-dimethylallyladenosine37 in tRNA + diphosphate  (CCO-CYTOSOL)
   Genes: CA_C1835

133. RXN-13329
   H+ + 2-iminoacetate + H2O -> glyoxylate + ammonium  (CCO-CYTOSOL)

134. Pyrophosphate phosphohydrolase (INORGPYROPHOSPHAT-RXN), EC 3.6.1.1
   H2O + diphosphate -> H+ + 2 phosphate  (CCO-CYTOSOL)
   Genes: (CA_P0096) or (CA_C2138)

135. RXN-14481, EC 2.1.1.-
   2-thio-N6-dimethylallyladenosine37 in tRNA + S-adenosyl-L-methionine -> 2-methylthio-N6-dimethylallyladenosine37 in tRNA + S-adenosyl-L-homocysteine + H+  (CCO-CYTOSOL)
   Genes: CA_C1838

136. RXN-10016
   (S)-4,5-dihydroxypentan-2,3-dione -> (2S,4S)-2-methyl-2,4-dihydroxydihydrofuran-3-one  (CCO-CYTOSOL)

137. RXN-10018
   (2S,4S)-2-methyl-2,4-dihydroxydihydrofuran-3-one + H2O -> (2S,4S)-2-methyl-2,3,3,4-tetrahydroxytetrahydrofuran  (CCO-CYTOSOL)

138. RXN-11811
   ammonia + H+ <-> ammonium  (CCO-CYTOSOL)

139. RXN-12753
   NADH + H2O -> (S)-NADHX  (CCO-CYTOSOL)

140. RXN-12754
   NADH + H2O -> (R)-NADHX  (CCO-CYTOSOL)

141. Cytidine-5'-monophosphate phosphohydrolase (RXN-14026), EC 3.1.3.91
   CMP + H2O -> cytidine + phosphate  (CCO-CYTOSOL)
   Genes: CA_C1963

142. GTP:cytidine 5'-phosphotransferase (CYTIDINEKIN-RXN), EC 2.7.1.48
   cytidine + GTP <-> H+ + CMP + GDP  (CCO-CYTOSOL)
   Genes: CA_C0672

143. Nicotinate D-ribonucleotide phosphohydrolase (RXN-14227), EC 3.1.3.5
   beta-nicotinate D-ribonucleotide + H2O -> beta-D-ribosylnicotinate + phosphate  (CCO-CYTOSOL)
   Genes: CA_C1963

144. 1-(5'-Phosphoribosyl)-5-amino-4-imidazolecarboxamide:pyrophosphate (RXN-14270), EC 2.4.2.7
   5-amino-1-(5-phospho-D-ribosyl)imidazole-4-carboxamide + diphosphate <-> 5-amino-4-imidazolecarboxyamide + 5-phospho-alpha-D-ribose 1-diphosphate  (CCO-CYTOSOL)
   Genes: CA_C2275

145. Nicotinamide ribonucleotide phosphohydrolase (RXN-5841), EC 3.1.3.5
   beta-nicotinamide D-ribonucleotide + H2O -> 1-(beta-D ribofuranosyl)nicotinamide + phosphate  (CCO-CYTOSOL)
   Genes: CA_C1963

146. Inosine 5'-monophosphate phosphohydrolase (RXN-7607), EC 3.1.3.5
   IMP + H2O -> inosine + phosphate  (CCO-CYTOSOL)
   Genes: CA_C1963